Pathway: Fructose and mannose metabolism - Chlamydia trachomatis C/TW-3
KEGG pathway ctct00051
Organism: Chlamydia trachomatis C/TW-3 (Prokaryotes > Bacteria > Chlamydiota > Chlamydia)
Genes are placed on KEGG's reference pathway by orthology. The organism may not use every step.
Class: Metabolism > Carbohydrate metabolism

Reactions:
* D-Mannose 6-phosphate <=> D-Mannose 1-phosphate (R01818, EC 5.4.2.8). Catalysed by phosphomannomutase: CTW3_01595.
* D-Fructose 6-phosphate => D-Fructose 1,6-bisphosphate. ATP + D-Fructose 6-phosphate <=> ADP + D-Fructose 1,6-bisphosphate (R00756, EC 2.7.1.11). Catalysed by 6-phosphofructokinase 1: CTW3_01100.
* D-Fructose 6-phosphate <=> D-Fructose 1,6-bisphosphate. Diphosphate + D-Fructose 6-phosphate <=> Orthophosphate + D-Fructose 1,6-bisphosphate (R00764, EC 2.7.1.90). Catalysed by diphosphate-dependent phosphofructokinase: CTW3_01110.
* D-Fructose 1,6-bisphosphate <=> D-Glyceraldehyde 3-phosphate. D-Fructose 1,6-bisphosphate <=> Glycerone phosphate + D-Glyceraldehyde 3-phosphate (R01068, EC 4.1.2.13). Catalysed by fructose-bisphosphate aldolase, class I: CTW3_01160.
* D-Glyceraldehyde 3-phosphate <=> Glycerone phosphate (R01015, EC 5.3.1.1). Catalysed by triosephosphate isomerase (TIM): CTW3_01785.
* D-Fructose 1-phosphate <=> Glycerone phosphate + D-Glyceraldehyde (R02568, EC 4.1.2.13). Catalysed by fructose-bisphosphate aldolase, class I: CTW3_01160.
